Lactobacillus paracasei strain 1316.rep2_LPAR (Tjmoutinho/Lactobacillus): Citrate cycle (TCA cycle)
Organism: Lacticaseibacillus paracasei
3 reactions and 2 genes.
The model file names no subsystems; reactions are grouped by the subsystem or pathway that their identifiers have in BiGG, VMH, KEGG or MetaCyc, so a group may be only a fragment of its pathway.

reaction | equation | compartment | EC | gene rule | PMID
rxn00799_c: (S)-malate hydro-lyase (fumarate-forming) | L-Malate <=> H2O + Fumarate | cytosol | 4.2.1.2 | 1597_._18_._peg_._1621 | -
rxn02376_c: 3-Carboxy-1-hydroxypropyl-ThPP:lipoamde | Lipoamide + 3-Carboxy-1-hydroxypropyl-ThPP <=> TPP + S-Succinyldihydrolipoamide | cytosol | 1.2.4.2 | 1597_._18_._peg_._2553 | -
rxn00441_c: 2-Oxoglutarate:Thiamin diphosphate 2-oxidoreductase(decarboxylating | 2-Oxoglutarate + TPP + H+ => CO2 + 3-Carboxy-1-hydroxypropyl-ThPP | cytosol | 1.2.4.2 | 1597_._18_._peg_._2553 | -